EMBL GEMs Ethanoligenens harbinense YUAN 3: Tyrosine, Tryptophan, and Phenylalanine Metabolism
Organism: Ethanoligenens harbinense YUAN 3
20 reactions and 27 genes.
The model file names no subsystems; reactions are grouped by the subsystem or pathway that their identifiers have in BiGG, VMH, KEGG or MetaCyc, so a group may be only a fragment of its pathway.

1. 3-deoxy-D-arabino-heptulosonate 7-phosphate synthetase, EC 2.5.1.54
   D-Erythrose 4-phosphate + H2O + Phosphoenolpyruvate -> 2-Dehydro-3-deoxy-D-arabino-heptonate 7-phosphate + Phosphate  (cytosol)
   Genes: WP_013486492.1

2. 3-dehydroquinate synthase, EC 4.2.3.4
   2-Dehydro-3-deoxy-D-arabino-heptonate 7-phosphate -> 3-Dehydroquinate + Phosphate  (cytosol)
   Genes: WP_013486494.1

3. 3-dehydroquinate dehydratase, irreversible, EC 4.2.1.10
   3-Dehydroquinate -> 3-Dehydroshikimate + H2O  (cytosol)
   Genes: WP_013484187.1

4. Shikimate dehydrogenase, EC 1.1.1.282
   3-Dehydroshikimate + H+ + NADPH <-> NADP+ + Shikimate  (cytosol)
   Genes: WP_083803744.1

5. Shikimate kinase, EC 2.7.1.71
   ATP + Shikimate -> ADP + H+ + Shikimate 5-phosphate  (cytosol)
   Genes: WP_013486490.1

6. 3-phosphoshikimate 1-carboxyvinyltransferase, EC 2.5.1.19
   Phosphoenolpyruvate + Shikimate 5-phosphate <-> 5-O-(1-Carboxyvinyl)-3-phosphoshikimate + Phosphate  (cytosol)
   Genes: WP_013486495.1

7. Chorismate synthase, EC 4.2.3.5
   5-O-(1-Carboxyvinyl)-3-phosphoshikimate -> Chorismate + Phosphate  (cytosol)
   Genes: WP_013486496.1

8. Anthranilate synthase, EC 4.1.3.27
   Chorismate + L-Glutamine -> Anthranilate + L-Glutamate + H+ + Pyruvate  (cytosol)
   Genes: WP_013485216.1 or (WP_013485215.1 and WP_013485216.1)

9. Anthranilate phosphoribosyltransferase, EC 2.4.2.18
   Anthranilate + 5-Phospho-alpha-D-ribose 1-diphosphate -> Diphosphate + N-(5-Phospho-D-ribosyl)anthranilate  (cytosol)
   Genes: WP_013485216.1 or WP_013485217.1

10. Phosphoribosylanthranilate isomerase (irreversible), EC 5.3.1.24
   N-(5-Phospho-D-ribosyl)anthranilate -> 1-(2-Carboxyphenylamino)-1-deoxy-D-ribulose 5-phosphate  (cytosol)
   Genes: WP_013485219.1

11. Indole-3-glycerol-phosphate synthase, EC 4.1.1.48
   1-(2-Carboxyphenylamino)-1-deoxy-D-ribulose 5-phosphate + H+ -> C'-(3-Indolyl)-glycerol 3-phosphate + CO2 + H2O  (cytosol)
   Genes: WP_013485218.1

12. Tryptophan synthase (indoleglycerol phosphate), EC 4.2.1.20
   C'-(3-Indolyl)-glycerol 3-phosphate + L-Serine -> Glyceraldehyde 3-phosphate + H2O + L-Tryptophan  (cytosol)
   Genes: WP_013485220.1 and WP_013485221.1

13. Tryptophan synthase (indoleglycerol phosphate), EC 4.2.1.20
   C'-(3-Indolyl)-glycerol 3-phosphate -> Glyceraldehyde 3-phosphate + Indole  (cytosol)
   Genes: WP_013485221.1

14. Tryptophan synthase (indole), EC 4.2.1.20
   Indole + L-Serine -> H2O + L-Tryptophan  (cytosol)
   Genes: WP_013485220.1

15. Phenylalanine transaminase, EC 2.6.1.9
   2-Oxoglutarate + L-Phenylalanine <-> L-Glutamate + Phenylpyruvate  (cytosol)
   Genes: WP_013484210.1 or WP_013484550.1 or WP_013484843.1 or WP_013485604.1 or WP_083803549.1 or WP_083803783.1

16. Tyrosine transaminase, EC 2.6.1.1, 2.6.1.5, 2.6.1.57
   2-Oxoglutarate + L-Tyrosine <-> 3-(4-Hydroxyphenyl)pyruvate + L-Glutamate  (cytosol)
   Genes: WP_013484843.1 or WP_013485604.1 or WP_083803549.1 or WP_083803783.1

17. Indolepyruvate ferredoxin oxidoreductase (phenylpyvurate)
   CoA + Phenylpyruvate + Ferredoxin (oxidized form 4:2) <-> CO2 + H+ + Phenylacetyl-CoA + Ferredoxin (reduced form 4:2)  (cytosol)
   Genes: WP_013484200.1 and WP_013484201.1 and WP_013484202.1 and WP_041687003.1

18. Chorismate mutase, EC 5.4.99.5
   Chorismate -> Prephenate  (cytosol)
   Genes: WP_013486492.1 or WP_013486603.1 or WP_083803745.1

19. Prephenate dehydrogenase, EC 1.3.1.12
   NAD+ + Prephenate -> 3-(4-Hydroxyphenyl)pyruvate + CO2 + NADH  (cytosol)
   Genes: WP_041686905.1

20. Prephenate dehydratase, EC 4.2.1.91
   H+ + Prephenate -> CO2 + H2O + Phenylpyruvate  (cytosol)
   Genes: WP_083803745.1

Genes: WP_013485216.1, WP_013485217.1, WP_013485215.1, WP_013486492.1, WP_013486603.1, WP_083803745.1, WP_013486496.1, WP_013486494.1, WP_013484187.1, WP_013485218.1, WP_013484200.1, WP_013484201.1, WP_013484202.1, WP_041687003.1, WP_013484210.1, WP_013484550.1, WP_013484843.1, WP_013485604.1, WP_083803549.1, WP_083803783.1, WP_041686905.1, WP_013485219.1, WP_013486495.1, WP_083803744.1, WP_013486490.1, WP_013485220.1, WP_013485221.1